4-ethylphenol degradation (anaerobic) in an organism or community that the file does not name
Subsystem of filtered-Reactions.tbl (DriesClose/Validation-PaRMMoSaHN), a genome-scale metabolic model of an organism or community that the file does not name. It holds 19 reactions and 2 genes.

- CoA + 3-Oxoadipyl-CoA → Acetyl-CoA + Succinyl-CoA in the cytosol. Succinyl-CoA:acetyl-CoA C-acyltransferase (EC 2.3.1.9, 2.3.1.16), encoded by BCPNCO_14705 or BCPNCO_19510.
- Acetyl-CoA + Propionyl-CoA ⇌ CoA + 2-Methylacetoacetyl-CoA in the cytosol. acetyl-CoA:propanoyl-CoA 2-C-acetyltransferase (EC 2.3.1.9, 2.3.1.16), encoded by BCPNCO_14705 or BCPNCO_19510.
- Acetyl-CoA + Butyryl-CoA ⇌ CoA + 3-Oxohexanoyl-CoA in the cytosol. butanoyl-CoA:acetyl-CoA C-butanoyltransferase (EC 2.3.1.9, 2.3.1.16), encoded by BCPNCO_14705 or BCPNCO_19510.
- Acetyl-CoA + Octanoyl-CoA ⇌ CoA + 3-Oxodecanoyl-CoA in the cytosol. Octanoyl-CoA:acetyl-CoA C-acyltransferase (EC 2.3.1.9, 2.3.1.16), encoded by BCPNCO_14705 or BCPNCO_19510.
- Acetyl-CoA + Myristoyl-CoA ⇌ CoA + 3-Oxopalmitoyl-CoA in the cytosol. myristoyl-CoA:acetylCoA C-myristoyltransferase (EC 2.3.1.9, 2.3.1.16), encoded by BCPNCO_14705 or BCPNCO_19510.
- Acetyl-CoA + Decanoyl-CoA ⇌ CoA + 3-Oxododecanoyl-CoA in the cytosol. Decanoyl-CoA:acetyl-CoA C-acyltransferase (EC 2.3.1.9, 2.3.1.16), encoded by BCPNCO_14705 or BCPNCO_19510.
- Acetyl-CoA + Hexanoyl-CoA ⇌ CoA + 3-Oxooctanoyl-CoA in the cytosol. Hexanoyl-CoA:acetyl-CoA C-acyltransferase (EC 2.3.1.9, 2.3.1.16), encoded by BCPNCO_14705 or BCPNCO_19510.
- CoA + Benzoyl acetyl-CoA ⇌ H+ + Acetyl-CoA + Benzoyl-CoA in the cytosol. rxn03796 (EC 2.3.1.9, 2.3.1.16), encoded by BCPNCO_14705 or BCPNCO_19510.
- Acetyl-CoA + Acyl-CoA ⇌ CoA + 3-Oxoacyl-CoA in the cytosol. Acyl-CoA:acetyl-CoA C-acyltransferase (EC 2.3.1.9, 2.3.1.16), encoded by BCPNCO_14705 or BCPNCO_19510.
- Acetyl-CoA + Lauroyl-CoA ⇌ CoA + 3-Oxotetradecanoyl-CoA in the cytosol. Lauroyl-CoA:acetyl-CoA C-acyltransferase (EC 2.3.1.9, 2.3.1.16), encoded by BCPNCO_14705 or BCPNCO_19510.
- Acetyl-CoA + OPC6-CoA ⇌ CoA + 3-Oxo-OPC8-CoA in the cytosol. rxn07681 (EC 2.3.1.9, 2.3.1.16), encoded by BCPNCO_14705 or BCPNCO_19510.
- Acetyl-CoA + OPC4-CoA ⇌ CoA + 3-Oxo-OPC6-CoA in the cytosol. rxn07685 (EC 2.3.1.9, 2.3.1.16), encoded by BCPNCO_14705 or BCPNCO_19510.
- Acetyl-CoA + (+)-7-Isojasmonic acid CoA ⇌ CoA + 3-Oxo-OPC4-CoA in the cytosol. rxn07689 (EC 2.3.1.9, 2.3.1.16), encoded by BCPNCO_14705 or BCPNCO_19510.
- Acetyl-CoA + (4Z,7Z,10Z,13Z,16Z,19Z)-Docosahexaenoyl-CoA ⇌ CoA + (6Z,9Z,12Z,15Z,18Z,21Z)-3-Oxotetracosahexa-6,9,12,15,18,21-enoyl-CoA in the cytosol. rxn07727 (EC 2.3.1.9, 2.3.1.16), encoded by BCPNCO_14705 or BCPNCO_19510.
- Acetyl-CoA + (4Z,7Z,10Z,13Z,16Z)-Docosapentaenoyl-CoA ⇌ CoA + (6Z,9Z,12Z,15Z,18Z)-3-Oxotetracosapenta-6,9,12,15,18-enoyl-CoA in the cytosol. rxn07743 (EC 2.3.1.9, 2.3.1.16), encoded by BCPNCO_14705 or BCPNCO_19510.
- CoA + 7-Methyl-3-oxo-6-octenoyl-CoA ⇌ Acetyl-CoA + 5-Methylhex-4-enoyl-CoA in the cytosol. 7-methyl-3-oxo-6-octenoyl-CoA:acetyl-CoA C-acyltransferase (EC 2.3.1.9, 2.3.1.16), encoded by BCPNCO_14705 or BCPNCO_19510.
- CoA + 5-Methyl-3-oxo-4-hexenoyl-CoA ⇌ H+ + Acetyl-CoA + Dimethylacryloyl-CoA in the cytosol. 3-methylcrotonyl-CoA:acetyl-CoA C-acyltransferase (EC 2.3.1.9, 2.3.1.16), encoded by BCPNCO_14705 or BCPNCO_19510.
- CoA + 3alpha,7alpha-Dihydroxy-5beta-24-oxocholestanoyl-CoA → Propionyl-CoA + Chenodeoxyglycocholoyl-CoA in the cytosol. acetyl-CoA C-acyltransferase, putative / 3-ketoacyl-CoA thiolase, putative (EC 2.3.1.9, 2.3.1.16), encoded by BCPNCO_14705 or BCPNCO_19510.
- CoA + 3-Oxostearoyl-CoA → H+ + Acetyl-CoA + Palmitoyl-CoA in the cytosol. 3-ketoacyl-CoA thiolase (EC 2.3.1.9, 2.3.1.16), encoded by BCPNCO_14705 or BCPNCO_19510.

Genes: BCPNCO_14705, BCPNCO_19510